One subsystem of Comamonas testosteroni S28 (Dengtongchu/Genome-metabolic-model), a genome-scale metabolic model of Comamonas testosteroni: 8 reactions and 10 genes.
The model file names no subsystems; reactions are grouped by the subsystem or pathway that their identifiers have in BiGG, VMH, KEGG or MetaCyc, so a group may be only a fragment of its pathway.

1. Acetoacetyl-CoA:acetate CoA-transferase, EC 6.2.1.16
   Acetoacetate + ATP + Coenzyme A → Acetoacetyl-CoA + AMP + Diphosphate  (cytosol)
   Genes: NODE_7_length_346203_cov_62_913408_295

2. Acetyl-CoA synthase (propionate), EC 6.2.1.17
   ATP + Coenzyme A + Propionate (n-C3:0) → AMP + Propanoyl-CoA + Diphosphate  (cytosol)
   Genes: NODE_7_length_346203_cov_62_913408_295

3. Propionyl-CoA carboxylase, EC 6.4.1.3
   ATP + Bicarbonate + Propanoyl-CoA → ADP + H+ + (S)-Methylmalonyl-CoA + Phosphate  (cytosol)
   Genes: NODE_1_length_785287_cov_50_781801_618 or NODE_5_length_373865_cov_75_015959_269

4. PPNDH2
   Flavin adenine dinucleotide oxidized + Propanoyl-CoA ⇌ Flavin adenine dinucleotide reduced + Propenoyl-CoA  (cytosol)
   Genes: NODE_4_length_520246_cov_54_183304_361

5. 3-Hydroxypropionyl-CoA hydro-lyase, EC 4.2.1.116, 4.2.1.17
   3-Hydroxypropionyl-CoA ⇌ H2O + Propenoyl-CoA  (cytosol)
   Genes: NODE_17_length_54169_cov_67_935602_1 or NODE_1_length_785287_cov_50_781801_616 or NODE_2_length_718763_cov_73_423519_249 or NODE_2_length_718763_cov_73_423519_367 or NODE_2_length_718763_cov_73_423519_516 or NODE_7_length_346203_cov_62_913408_185

6. (S)-Methylmalonate semialdehyde:NAD+ oxidoreductase (CoA-propanoylating), EC 1.2.1.27
   Coenzyme A + (S)-Methylmalonate semialdehyde + Nicotinamide adenine dinucleotide → CO2 + Nicotinamide adenine dinucleotide - reduced + Propanoyl-CoA  (cytosol)
   Genes: NODE_4_length_520246_cov_54_183304_361

7. 3-oxopropionyl-CoA:NAD+ oxidoreductase
   H+ + Malonyl CoA + Nicotinamide adenine dinucleotide phosphate - reduced → 3-oxopropionyl-CoA + H2O + Nicotinamide adenine dinucleotide phosphate  (cytosol)

8. 3-hydroxypropionyl-CoA:NADP+ oxidoreductase, EC 1.1.1.-
   3-oxopropionyl-CoA + 2 H+ + Nicotinamide adenine dinucleotide phosphate - reduced → 3-Hydroxypropionyl-CoA + Nicotinamide adenine dinucleotide phosphate  (cytosol)

Genes: NODE_7_length_346203_cov_62_913408_295, NODE_17_length_54169_cov_67_935602_1, NODE_1_length_785287_cov_50_781801_616, NODE_2_length_718763_cov_73_423519_249, NODE_2_length_718763_cov_73_423519_367, NODE_2_length_718763_cov_73_423519_516, NODE_7_length_346203_cov_62_913408_185, NODE_4_length_520246_cov_54_183304_361, NODE_1_length_785287_cov_50_781801_618, NODE_5_length_373865_cov_75_015959_269

Subsystem: Propanoate metabolism